One subsystem of SRR9274592.asm1 (Gibbons-Lab/2021_microbiome_course_data), a genome-scale metabolic model of an organism or community that the file does not name: 11 reactions and 4 genes.
The model file names no subsystems; reactions are grouped by the subsystem or pathway that their identifiers have in BiGG, VMH, KEGG or MetaCyc, so a group may be only a fragment of its pathway.

1. TNT nitroreductase 4 Hydroxylamino 2 6 dinitrotoluene
   H+ + 2 NADPH + 2 4 6 Trinitrotoluene => 4 Hydroxylamino 2 6 dinitrotoluene + H2O + 2 NADP+  (cytosol)
   Genes: k141_101_71

2. 2 4 6 dinitrotoluene meisenheimer dihydrideTNT derived hydroxylamines condensation
   4 Hydroxylamino 2 6 dinitrotoluene + 2 4 6 trinitrotoluene Meisenheimer dihydride complex => N N bis 3 5 dinitrotolyl amine + H2O + Nitrite  (cytosol)
   Genes: none (spontaneous)

3. N N bis 3 5 dinitrotolyl  amine extrusion pump
   N N bis 3 5 dinitrotolyl amine [cytosol] + H+ [periplasm] => N N bis 3 5 dinitrotolyl amine [extracellular space] + H+ [cytosol]
   Genes: k141_36_44 and k141_36_45 and k141_36_46

4. TNT nitroreductase 4 Hydroxylamino 2 6 dinitrotoluene
   H+ + 2 NADH + 2 4 6 Trinitrotoluene => 4 Hydroxylamino 2 6 dinitrotoluene + H2O + 2 NAD+  (cytosol)
   Genes: k141_101_71

5. TNT nitroreductase 2 Hydroxylamino 4 6 dinitrotoluene
   H+ + 2 NADPH + 2 4 6 Trinitrotoluene => 2 Hydroxylamino 4 6 dinitrotoluene + H2O + 2 NADP+  (cytosol)
   Genes: k141_101_71

6. 2 4 6 dinitrotoluene meisenheimer dihydrideTNT derived hydroxylamines condensation
   2 Hydroxylamino 4 6 dinitrotoluene + 2 4 6 trinitrotoluene Meisenheimer dihydride complex => N 2 methyl 3 5 dinitrophenyl 4 methyl 3 5 dinitroaniline + H2O + Nitrite  (cytosol)
   Genes: none (spontaneous)

7. N  2 methyl 3 5 dinitrophenyl  4 methyl 3 5 dinitroaniline extrusion pump
   N 2 methyl 3 5 dinitrophenyl 4 methyl 3 5 dinitroaniline [cytosol] + H+ [periplasm] => N 2 methyl 3 5 dinitrophenyl 4 methyl 3 5 dinitroaniline [extracellular space] + H+ [cytosol]
   Genes: k141_36_44 and k141_36_45 and k141_36_46

8. TNT nitroreductase 2 Hydroxylamino 4 6 dinitrotoluene
   H+ + 2 NADH + 2 4 6 Trinitrotoluene => 2 Hydroxylamino 4 6 dinitrotoluene + H2O + 2 NAD+  (cytosol)
   Genes: k141_101_71

9. TNT nitroreductase Meisenheimer monohydride complex forming
   H+ + NADPH + 2 2 4 6 Trinitrotoluene => NADP+ + 2 2 4 6 Trinitrotoluene Meisenheimer monohydride complex  (cytosol)

10. TNT nitroreductase Meisenheimer dihydride complex forming
   H+ + NADPH + 2 2 4 6 Trinitrotoluene Meisenheimer monohydride complex => NADP+ + 2 2 4 6 trinitrotoluene Meisenheimer dihydride complex  (cytosol)

11. 2 4 6 trinitrotoluene extrusion pump
   H+ [periplasm] + 2 4 6 Trinitrotoluene [cytosol] => H+ [cytosol] + 2 4 6 Trinitrotoluene [extracellular space]
   Genes: k141_36_44 and k141_36_45 and k141_36_46

Subsystem: Xenobiotic tolerance